Glutamate metabolism in Bifidobacterium scardovii JCM 12489 = DSM 13734
Subsystem of AGORA 1.03 Bifidobacterium scardovii JCM 12489 = DSM 13734, a genome-scale metabolic model of Bifidobacterium scardovii JCM 12489 = DSM 13734. It holds 5 reactions and 8 genes.

1. glutamate racemase (GLUR), EC 5.1.1.3
   D-Glutamate ⇌ L-glutamate(1-)  (cytosol)
   Genes: g.239975.CDS.878 or g.239975.CDS.920

2. Glutamine Synthetase (GLNS), EC 6.3.1.2
   ATP + L-glutamate(1-) + Ammonium → ADP + L-glutamine + H+ + phosphate  (cytosol)
   Genes: g.239975.CDS.1341 or g.239975.CDS.366

3. glutaminase (GLUN), EC 1.4.1.13, 1.4.7.1, 3.5.1.2
   L-glutamine + H2O → L-glutamate(1-) + Ammonium  (cytosol)
   Genes: g.239975.CDS.302

4. glutamate dehydrogenase (NADP) (GLUDy), EC 1.4.1.13, 1.4.1.3, 1.4.1.4
   L-glutamate(1-) + H2O + NADP+ ⇌ 2-Oxoglutarate + H+ + NADPH + Ammonium  (cytosol)
   Genes: g.239975.CDS.1585

5. L-Glutamate:NADP+ oxidoreductase (transaminating) (GLUOX)
   2 L-glutamate(1-) + NADP+ ⇌ 2-Oxoglutarate + L-glutamine + H+ + NADPH  (cytosol)
   Genes: g.239975.CDS.1511 and g.239975.CDS.1809